Reactions with no subsystem in Komagataella phaffii GS115 (part 118 of 129)
Subsystem of modelPP_Amylase (edkerk/pcSecYeastSpecies), a genome-scale metabolic model of Komagataella phaffii GS115. It holds 18092 reactions and 849 genes.

17179. r_PAS_chr3_0475_peptide_translation
   1974 H2O + 987 ATP + 987 GTP + 18 L-Tyrosyl-tRNA(Tyr) + 11 L-Alanyl-tRNA(Ala) + 19 L-Arginyl-tRNA(Arg) + 29 L-Asparaginyl-tRNA(Asn) + L-Cysteinyl-tRNA(Cys) + 16 L-Glutaminyl-tRNA(Gln) + 15 Glycyl-tRNA(Gly) + 8 L-Histidyl-tRNA(His) + 48 L-Isoleucyl-tRNA(Ile) + 67 L-Leucyl-tRNA(Leu) + 24 L-Lysine-tRNA (Lys) + 11 L-Methionyl-tRNA (Met) + 23 L-Phenylalanyl-tRNA(Phe) + 26 L-Prolyl-tRNA(Pro) + 46 L-Seryl-tRNA(Ser) + 24 L-Threonyl-tRNA(Thr) + 3 L-Tryptophanyl-tRNA(Trp) + 31 L-Valyl-tRNA(Val) + 32 L-Aspartyl-tRNA(Asp) + 41 L-Glutamyl-tRNA(Glu) -> 1974 H+ + 1974 Phosphate + 987 ADP + 987 GDP + 18 tRNA(Tyr) + 11 tRNA(Ala) + 19 tRNA(Arg) + 29 tRNA(Asn) + tRNA(Cys) + 16 tRNA(Gln) + 15 tRNA(Gly) + 8 tRNA(His) + 48 tRNA(Ile) + 67 tRNA(Leu) + 24 tRNA(Lys) + 11 tRNA(Met) + 23 tRNA(Phe) + 26 tRNA(Pro) + 46 tRNA(Ser) + 24 tRNA(Thr) + 3 tRNA(Trp) + 31 tRNA(Val) + 32 tRNA(Asp) + 41 tRNA (Glu) + PAS_chr3_0475_peptide  (cytoplasm)

17180. r_PAS_chr3_0483_peptide_translation
   1882 H2O + 941 ATP + 941 GTP + 31 L-Tyrosyl-tRNA(Tyr) + 15 L-Alanyl-tRNA(Ala) + 21 L-Arginyl-tRNA(Arg) + 31 L-Asparaginyl-tRNA(Asn) + 4 L-Cysteinyl-tRNA(Cys) + 20 L-Glutaminyl-tRNA(Gln) + 33 Glycyl-tRNA(Gly) + 14 L-Histidyl-tRNA(His) + 30 L-Isoleucyl-tRNA(Ile) + 43 L-Leucyl-tRNA(Leu) + 21 L-Lysine-tRNA (Lys) + 12 L-Methionyl-tRNA (Met) + 25 L-Phenylalanyl-tRNA(Phe) + 18 L-Prolyl-tRNA(Pro) + 26 L-Seryl-tRNA(Ser) + 28 L-Threonyl-tRNA(Thr) + 15 L-Tryptophanyl-tRNA(Trp) + 23 L-Valyl-tRNA(Val) + 32 L-Aspartyl-tRNA(Asp) + 28 L-Glutamyl-tRNA(Glu) -> 1882 H+ + 1882 Phosphate + 941 ADP + 941 GDP + 31 tRNA(Tyr) + 15 tRNA(Ala) + 21 tRNA(Arg) + 31 tRNA(Asn) + 4 tRNA(Cys) + 20 tRNA(Gln) + 33 tRNA(Gly) + 14 tRNA(His) + 30 tRNA(Ile) + 43 tRNA(Leu) + 21 tRNA(Lys) + 12 tRNA(Met) + 25 tRNA(Phe) + 18 tRNA(Pro) + 26 tRNA(Ser) + 28 tRNA(Thr) + 15 tRNA(Trp) + 23 tRNA(Val) + 32 tRNA(Asp) + 28 tRNA (Glu) + PAS_chr3_0483_peptide  (cytoplasm)

17181. r_PAS_chr3_0509_peptide_translation
   610 H2O + 305 ATP + 305 GTP + 5 L-Alanyl-tRNA(Ala) + 3 L-Arginyl-tRNA(Arg) + 11 L-Asparaginyl-tRNA(Asn) + 6 L-Glutaminyl-tRNA(Gln) + 11 Glycyl-tRNA(Gly) + 4 L-Histidyl-tRNA(His) + 10 L-Isoleucyl-tRNA(Ile) + 9 L-Leucyl-tRNA(Leu) + 22 L-Lysine-tRNA (Lys) + 3 L-Methionyl-tRNA (Met) + 10 L-Phenylalanyl-tRNA(Phe) + 9 L-Prolyl-tRNA(Pro) + 14 L-Seryl-tRNA(Ser) + 13 L-Threonyl-tRNA(Thr) + 9 L-Valyl-tRNA(Val) + 7 L-Aspartyl-tRNA(Asp) + 6 L-Glutamyl-tRNA(Glu) -> 610 H+ + 610 Phosphate + 305 ADP + 305 GDP + 5 tRNA(Ala) + 3 tRNA(Arg) + 11 tRNA(Asn) + 6 tRNA(Gln) + 11 tRNA(Gly) + 4 tRNA(His) + 10 tRNA(Ile) + 9 tRNA(Leu) + 22 tRNA(Lys) + 3 tRNA(Met) + 10 tRNA(Phe) + 9 tRNA(Pro) + 14 tRNA(Ser) + 13 tRNA(Thr) + 9 tRNA(Val) + 7 tRNA(Asp) + 6 tRNA (Glu) + PAS_chr3_0509_peptide  (cytoplasm)

17182. r_PAS_chr3_0515_peptide_translation
   1854 H2O + 927 ATP + 927 GTP + 21 L-Tyrosyl-tRNA(Tyr) + 30 L-Alanyl-tRNA(Ala) + 26 L-Arginyl-tRNA(Arg) + 21 L-Asparaginyl-tRNA(Asn) + 17 L-Glutaminyl-tRNA(Gln) + 26 Glycyl-tRNA(Gly) + 18 L-Histidyl-tRNA(His) + 18 L-Isoleucyl-tRNA(Ile) + 36 L-Leucyl-tRNA(Leu) + 28 L-Lysine-tRNA (Lys) + 18 L-Methionyl-tRNA (Met) + 23 L-Phenylalanyl-tRNA(Phe) + 25 L-Prolyl-tRNA(Pro) + 27 L-Seryl-tRNA(Ser) + 15 L-Threonyl-tRNA(Thr) + 13 L-Tryptophanyl-tRNA(Trp) + 33 L-Valyl-tRNA(Val) + 38 L-Aspartyl-tRNA(Asp) + 30 L-Glutamyl-tRNA(Glu) -> 1854 H+ + 1854 Phosphate + 927 ADP + 927 GDP + 21 tRNA(Tyr) + 30 tRNA(Ala) + 26 tRNA(Arg) + 21 tRNA(Asn) + 17 tRNA(Gln) + 26 tRNA(Gly) + 18 tRNA(His) + 18 tRNA(Ile) + 36 tRNA(Leu) + 28 tRNA(Lys) + 18 tRNA(Met) + 23 tRNA(Phe) + 25 tRNA(Pro) + 27 tRNA(Ser) + 15 tRNA(Thr) + 13 tRNA(Trp) + 33 tRNA(Val) + 38 tRNA(Asp) + 30 tRNA (Glu) + PAS_chr3_0515_peptide  (cytoplasm)

17183. r_PAS_chr3_0534_peptide_translation
   1086 H2O + 543 ATP + 543 GTP + 9 L-Tyrosyl-tRNA(Tyr) + 13 L-Alanyl-tRNA(Ala) + 16 L-Arginyl-tRNA(Arg) + 7 L-Asparaginyl-tRNA(Asn) + 4 L-Cysteinyl-tRNA(Cys) + 20 L-Glutaminyl-tRNA(Gln) + 13 Glycyl-tRNA(Gly) + 4 L-Histidyl-tRNA(His) + 17 L-Isoleucyl-tRNA(Ile) + 21 L-Leucyl-tRNA(Leu) + 23 L-Lysine-tRNA (Lys) + 8 L-Methionyl-tRNA (Met) + 7 L-Phenylalanyl-tRNA(Phe) + 29 L-Prolyl-tRNA(Pro) + 10 L-Seryl-tRNA(Ser) + 11 L-Threonyl-tRNA(Thr) + 17 L-Valyl-tRNA(Val) + 14 L-Aspartyl-tRNA(Asp) + 28 L-Glutamyl-tRNA(Glu) -> 1086 H+ + 1086 Phosphate + 543 ADP + 543 GDP + 9 tRNA(Tyr) + 13 tRNA(Ala) + 16 tRNA(Arg) + 7 tRNA(Asn) + 4 tRNA(Cys) + 20 tRNA(Gln) + 13 tRNA(Gly) + 4 tRNA(His) + 17 tRNA(Ile) + 21 tRNA(Leu) + 23 tRNA(Lys) + 8 tRNA(Met) + 7 tRNA(Phe) + 29 tRNA(Pro) + 10 tRNA(Ser) + 11 tRNA(Thr) + 17 tRNA(Val) + 14 tRNA(Asp) + 28 tRNA (Glu) + PAS_chr3_0534_peptide  (cytoplasm)

17184. r_PAS_chr3_0538_peptide_translation
   4450 H2O + 2225 ATP + 2225 GTP + 37 L-Tyrosyl-tRNA(Tyr) + 69 L-Alanyl-tRNA(Ala) + 56 L-Arginyl-tRNA(Arg) + 50 L-Asparaginyl-tRNA(Asn) + 21 L-Cysteinyl-tRNA(Cys) + 36 L-Glutaminyl-tRNA(Gln) + 47 Glycyl-tRNA(Gly) + 27 L-Histidyl-tRNA(His) + 93 L-Isoleucyl-tRNA(Ile) + 144 L-Leucyl-tRNA(Leu) + 38 L-Lysine-tRNA (Lys) + 18 L-Methionyl-tRNA (Met) + 77 L-Phenylalanyl-tRNA(Phe) + 70 L-Prolyl-tRNA(Pro) + 70 L-Seryl-tRNA(Ser) + 56 L-Threonyl-tRNA(Thr) + 11 L-Tryptophanyl-tRNA(Trp) + 73 L-Valyl-tRNA(Val) + 53 L-Aspartyl-tRNA(Asp) + 66 L-Glutamyl-tRNA(Glu) -> 4450 H+ + 4450 Phosphate + 2225 ADP + 2225 GDP + 37 tRNA(Tyr) + 69 tRNA(Ala) + 56 tRNA(Arg) + 50 tRNA(Asn) + 21 tRNA(Cys) + 36 tRNA(Gln) + 47 tRNA(Gly) + 27 tRNA(His) + 93 tRNA(Ile) + 144 tRNA(Leu) + 38 tRNA(Lys) + 18 tRNA(Met) + 77 tRNA(Phe) + 70 tRNA(Pro) + 70 tRNA(Ser) + 56 tRNA(Thr) + 11 tRNA(Trp) + 73 tRNA(Val) + 53 tRNA(Asp) + 66 tRNA (Glu) + PAS_chr3_0538_peptide  (cytoplasm)

17185. r_PAS_chr3_0614_peptide_translation
   3846 H2O + 1923 ATP + 1923 GTP + 41 L-Tyrosyl-tRNA(Tyr) + 71 L-Alanyl-tRNA(Ala) + 46 L-Arginyl-tRNA(Arg) + 60 L-Asparaginyl-tRNA(Asn) + 11 L-Cysteinyl-tRNA(Cys) + 60 L-Glutaminyl-tRNA(Gln) + 65 Glycyl-tRNA(Gly) + 15 L-Histidyl-tRNA(His) + 50 L-Isoleucyl-tRNA(Ile) + 104 L-Leucyl-tRNA(Leu) + 34 L-Lysine-tRNA (Lys) + 14 L-Methionyl-tRNA (Met) + 38 L-Phenylalanyl-tRNA(Phe) + 73 L-Prolyl-tRNA(Pro) + 70 L-Seryl-tRNA(Ser) + 45 L-Threonyl-tRNA(Thr) + 3 L-Tryptophanyl-tRNA(Trp) + 59 L-Valyl-tRNA(Val) + 49 L-Aspartyl-tRNA(Asp) + 53 L-Glutamyl-tRNA(Glu) -> 3846 H+ + 3846 Phosphate + 1923 ADP + 1923 GDP + 41 tRNA(Tyr) + 71 tRNA(Ala) + 46 tRNA(Arg) + 60 tRNA(Asn) + 11 tRNA(Cys) + 60 tRNA(Gln) + 65 tRNA(Gly) + 15 tRNA(His) + 50 tRNA(Ile) + 104 tRNA(Leu) + 34 tRNA(Lys) + 14 tRNA(Met) + 38 tRNA(Phe) + 73 tRNA(Pro) + 70 tRNA(Ser) + 45 tRNA(Thr) + 3 tRNA(Trp) + 59 tRNA(Val) + 49 tRNA(Asp) + 53 tRNA (Glu) + PAS_chr3_0614_peptide  (cytoplasm)

17186. r_PAS_chr3_0685_peptide_translation
   846 H2O + 423 ATP + 423 GTP + 10 L-Tyrosyl-tRNA(Tyr) + 12 L-Alanyl-tRNA(Ala) + 9 L-Arginyl-tRNA(Arg) + 13 L-Asparaginyl-tRNA(Asn) + 4 L-Cysteinyl-tRNA(Cys) + 16 L-Glutaminyl-tRNA(Gln) + 14 Glycyl-tRNA(Gly) + L-Histidyl-tRNA(His) + 11 L-Isoleucyl-tRNA(Ile) + 14 L-Leucyl-tRNA(Leu) + 13 L-Lysine-tRNA (Lys) + 5 L-Methionyl-tRNA (Met) + 18 L-Phenylalanyl-tRNA(Phe) + 4 L-Prolyl-tRNA(Pro) + 15 L-Seryl-tRNA(Ser) + 10 L-Threonyl-tRNA(Thr) + L-Tryptophanyl-tRNA(Trp) + 18 L-Valyl-tRNA(Val) + 12 L-Aspartyl-tRNA(Asp) + 11 L-Glutamyl-tRNA(Glu) -> 846 H+ + 846 Phosphate + 423 ADP + 423 GDP + 10 tRNA(Tyr) + 12 tRNA(Ala) + 9 tRNA(Arg) + 13 tRNA(Asn) + 4 tRNA(Cys) + 16 tRNA(Gln) + 14 tRNA(Gly) + tRNA(His) + 11 tRNA(Ile) + 14 tRNA(Leu) + 13 tRNA(Lys) + 5 tRNA(Met) + 18 tRNA(Phe) + 4 tRNA(Pro) + 15 tRNA(Ser) + 10 tRNA(Thr) + tRNA(Trp) + 18 tRNA(Val) + 12 tRNA(Asp) + 11 tRNA (Glu) + PAS_chr3_0685_peptide  (cytoplasm)

17187. r_PAS_chr3_0690_peptide_translation
   1178 H2O + 589 ATP + 589 GTP + 14 L-Tyrosyl-tRNA(Tyr) + 17 L-Alanyl-tRNA(Ala) + 10 L-Arginyl-tRNA(Arg) + 10 L-Asparaginyl-tRNA(Asn) + L-Cysteinyl-tRNA(Cys) + 23 L-Glutaminyl-tRNA(Gln) + 15 Glycyl-tRNA(Gly) + 10 L-Histidyl-tRNA(His) + 20 L-Isoleucyl-tRNA(Ile) + 41 L-Leucyl-tRNA(Leu) + 10 L-Lysine-tRNA (Lys) + 2 L-Methionyl-tRNA (Met) + 11 L-Phenylalanyl-tRNA(Phe) + 5 L-Prolyl-tRNA(Pro) + 31 L-Seryl-tRNA(Ser) + 9 L-Threonyl-tRNA(Thr) + 2 L-Tryptophanyl-tRNA(Trp) + 20 L-Valyl-tRNA(Val) + 14 L-Aspartyl-tRNA(Asp) + 29 L-Glutamyl-tRNA(Glu) -> 1178 H+ + 1178 Phosphate + 589 ADP + 589 GDP + 14 tRNA(Tyr) + 17 tRNA(Ala) + 10 tRNA(Arg) + 10 tRNA(Asn) + tRNA(Cys) + 23 tRNA(Gln) + 15 tRNA(Gly) + 10 tRNA(His) + 20 tRNA(Ile) + 41 tRNA(Leu) + 10 tRNA(Lys) + 2 tRNA(Met) + 11 tRNA(Phe) + 5 tRNA(Pro) + 31 tRNA(Ser) + 9 tRNA(Thr) + 2 tRNA(Trp) + 20 tRNA(Val) + 14 tRNA(Asp) + 29 tRNA (Glu) + PAS_chr3_0690_peptide  (cytoplasm)

17188. r_PAS_chr3_0787_peptide_translation
   2322 H2O + 1161 ATP + 1161 GTP + 36 L-Tyrosyl-tRNA(Tyr) + 25 L-Alanyl-tRNA(Ala) + 34 L-Arginyl-tRNA(Arg) + 36 L-Asparaginyl-tRNA(Asn) + 8 L-Cysteinyl-tRNA(Cys) + 18 L-Glutaminyl-tRNA(Gln) + 35 Glycyl-tRNA(Gly) + 16 L-Histidyl-tRNA(His) + 37 L-Isoleucyl-tRNA(Ile) + 52 L-Leucyl-tRNA(Leu) + 34 L-Lysine-tRNA (Lys) + 11 L-Methionyl-tRNA (Met) + 38 L-Phenylalanyl-tRNA(Phe) + 31 L-Prolyl-tRNA(Pro) + 35 L-Seryl-tRNA(Ser) + 24 L-Threonyl-tRNA(Thr) + 9 L-Tryptophanyl-tRNA(Trp) + 28 L-Valyl-tRNA(Val) + 35 L-Aspartyl-tRNA(Asp) + 38 L-Glutamyl-tRNA(Glu) -> 2322 H+ + 2322 Phosphate + 1161 ADP + 1161 GDP + 36 tRNA(Tyr) + 25 tRNA(Ala) + 34 tRNA(Arg) + 36 tRNA(Asn) + 8 tRNA(Cys) + 18 tRNA(Gln) + 35 tRNA(Gly) + 16 tRNA(His) + 37 tRNA(Ile) + 52 tRNA(Leu) + 34 tRNA(Lys) + 11 tRNA(Met) + 38 tRNA(Phe) + 31 tRNA(Pro) + 35 tRNA(Ser) + 24 tRNA(Thr) + 9 tRNA(Trp) + 28 tRNA(Val) + 35 tRNA(Asp) + 38 tRNA (Glu) + PAS_chr3_0787_peptide  (cytoplasm)

17189. r_PAS_chr3_0856_peptide_translation
   4122 H2O + 2061 ATP + 2061 GTP + 31 L-Tyrosyl-tRNA(Tyr) + 67 L-Alanyl-tRNA(Ala) + 28 L-Arginyl-tRNA(Arg) + 55 L-Asparaginyl-tRNA(Asn) + 9 L-Cysteinyl-tRNA(Cys) + 49 L-Glutaminyl-tRNA(Gln) + 63 Glycyl-tRNA(Gly) + 19 L-Histidyl-tRNA(His) + 64 L-Isoleucyl-tRNA(Ile) + 106 L-Leucyl-tRNA(Leu) + 81 L-Lysine-tRNA (Lys) + 11 L-Methionyl-tRNA (Met) + 56 L-Phenylalanyl-tRNA(Phe) + 53 L-Prolyl-tRNA(Pro) + 71 L-Seryl-tRNA(Ser) + 49 L-Threonyl-tRNA(Thr) + 8 L-Tryptophanyl-tRNA(Trp) + 58 L-Valyl-tRNA(Val) + 76 L-Aspartyl-tRNA(Asp) + 76 L-Glutamyl-tRNA(Glu) -> 4122 H+ + 4122 Phosphate + 2061 ADP + 2061 GDP + 31 tRNA(Tyr) + 67 tRNA(Ala) + 28 tRNA(Arg) + 55 tRNA(Asn) + 9 tRNA(Cys) + 49 tRNA(Gln) + 63 tRNA(Gly) + 19 tRNA(His) + 64 tRNA(Ile) + 106 tRNA(Leu) + 81 tRNA(Lys) + 11 tRNA(Met) + 56 tRNA(Phe) + 53 tRNA(Pro) + 71 tRNA(Ser) + 49 tRNA(Thr) + 8 tRNA(Trp) + 58 tRNA(Val) + 76 tRNA(Asp) + 76 tRNA (Glu) + PAS_chr3_0856_peptide  (cytoplasm)

17190. r_PAS_chr3_0924_peptide_translation
   674 H2O + 337 ATP + 337 GTP + 6 L-Tyrosyl-tRNA(Tyr) + 9 L-Alanyl-tRNA(Ala) + 9 L-Arginyl-tRNA(Arg) + 6 L-Asparaginyl-tRNA(Asn) + 3 L-Cysteinyl-tRNA(Cys) + 6 L-Glutaminyl-tRNA(Gln) + 8 Glycyl-tRNA(Gly) + 2 L-Histidyl-tRNA(His) + 10 L-Isoleucyl-tRNA(Ile) + 17 L-Leucyl-tRNA(Leu) + 10 L-Lysine-tRNA (Lys) + 4 L-Methionyl-tRNA (Met) + 6 L-Phenylalanyl-tRNA(Phe) + 20 L-Prolyl-tRNA(Pro) + 11 L-Seryl-tRNA(Ser) + 4 L-Threonyl-tRNA(Thr) + 3 L-Tryptophanyl-tRNA(Trp) + 9 L-Valyl-tRNA(Val) + 12 L-Aspartyl-tRNA(Asp) + 13 L-Glutamyl-tRNA(Glu) -> 674 H+ + 674 Phosphate + 337 ADP + 337 GDP + 6 tRNA(Tyr) + 9 tRNA(Ala) + 9 tRNA(Arg) + 6 tRNA(Asn) + 3 tRNA(Cys) + 6 tRNA(Gln) + 8 tRNA(Gly) + 2 tRNA(His) + 10 tRNA(Ile) + 17 tRNA(Leu) + 10 tRNA(Lys) + 4 tRNA(Met) + 6 tRNA(Phe) + 20 tRNA(Pro) + 11 tRNA(Ser) + 4 tRNA(Thr) + 3 tRNA(Trp) + 9 tRNA(Val) + 12 tRNA(Asp) + 13 tRNA (Glu) + PAS_chr3_0924_peptide  (cytoplasm)

17191. r_PAS_chr3_0990_peptide_translation
   2646 H2O + 1323 ATP + 1323 GTP + 10 L-Tyrosyl-tRNA(Tyr) + 28 L-Alanyl-tRNA(Ala) + 29 L-Arginyl-tRNA(Arg) + 46 L-Asparaginyl-tRNA(Asn) + L-Cysteinyl-tRNA(Cys) + 28 L-Glutaminyl-tRNA(Gln) + 20 Glycyl-tRNA(Gly) + 10 L-Histidyl-tRNA(His) + 44 L-Isoleucyl-tRNA(Ile) + 56 L-Leucyl-tRNA(Leu) + 54 L-Lysine-tRNA (Lys) + 12 L-Methionyl-tRNA (Met) + 26 L-Phenylalanyl-tRNA(Phe) + 27 L-Prolyl-tRNA(Pro) + 64 L-Seryl-tRNA(Ser) + 39 L-Threonyl-tRNA(Thr) + 4 L-Tryptophanyl-tRNA(Trp) + 44 L-Valyl-tRNA(Val) + 51 L-Aspartyl-tRNA(Asp) + 68 L-Glutamyl-tRNA(Glu) -> 2646 H+ + 2646 Phosphate + 1323 ADP + 1323 GDP + 10 tRNA(Tyr) + 28 tRNA(Ala) + 29 tRNA(Arg) + 46 tRNA(Asn) + tRNA(Cys) + 28 tRNA(Gln) + 20 tRNA(Gly) + 10 tRNA(His) + 44 tRNA(Ile) + 56 tRNA(Leu) + 54 tRNA(Lys) + 12 tRNA(Met) + 26 tRNA(Phe) + 27 tRNA(Pro) + 64 tRNA(Ser) + 39 tRNA(Thr) + 4 tRNA(Trp) + 44 tRNA(Val) + 51 tRNA(Asp) + 68 tRNA (Glu) + PAS_chr3_0990_peptide  (cytoplasm)

17192. r_PAS_chr3_1014_peptide_translation
   1138 H2O + 569 ATP + 569 GTP + 7 L-Tyrosyl-tRNA(Tyr) + 19 L-Alanyl-tRNA(Ala) + 10 L-Arginyl-tRNA(Arg) + 10 L-Asparaginyl-tRNA(Asn) + 2 L-Cysteinyl-tRNA(Cys) + 11 L-Glutaminyl-tRNA(Gln) + 19 Glycyl-tRNA(Gly) + L-Histidyl-tRNA(His) + 20 L-Isoleucyl-tRNA(Ile) + 30 L-Leucyl-tRNA(Leu) + 30 L-Lysine-tRNA (Lys) + 4 L-Methionyl-tRNA (Met) + 19 L-Phenylalanyl-tRNA(Phe) + 15 L-Prolyl-tRNA(Pro) + 23 L-Seryl-tRNA(Ser) + 16 L-Threonyl-tRNA(Thr) + 4 L-Tryptophanyl-tRNA(Trp) + 21 L-Valyl-tRNA(Val) + 9 L-Aspartyl-tRNA(Asp) + 14 L-Glutamyl-tRNA(Glu) -> 1138 H+ + 1138 Phosphate + 569 ADP + 569 GDP + 7 tRNA(Tyr) + 19 tRNA(Ala) + 10 tRNA(Arg) + 10 tRNA(Asn) + 2 tRNA(Cys) + 11 tRNA(Gln) + 19 tRNA(Gly) + tRNA(His) + 20 tRNA(Ile) + 30 tRNA(Leu) + 30 tRNA(Lys) + 4 tRNA(Met) + 19 tRNA(Phe) + 15 tRNA(Pro) + 23 tRNA(Ser) + 16 tRNA(Thr) + 4 tRNA(Trp) + 21 tRNA(Val) + 9 tRNA(Asp) + 14 tRNA (Glu) + PAS_chr3_1014_peptide  (cytoplasm)

17193. r_PAS_chr3_1018_peptide_translation
   2726 H2O + 1363 ATP + 1363 GTP + 48 L-Tyrosyl-tRNA(Tyr) + 65 L-Alanyl-tRNA(Ala) + 26 L-Arginyl-tRNA(Arg) + 39 L-Asparaginyl-tRNA(Asn) + 9 L-Cysteinyl-tRNA(Cys) + 30 L-Glutaminyl-tRNA(Gln) + 31 Glycyl-tRNA(Gly) + 16 L-Histidyl-tRNA(His) + 34 L-Isoleucyl-tRNA(Ile) + 90 L-Leucyl-tRNA(Leu) + 32 L-Lysine-tRNA (Lys) + 20 L-Methionyl-tRNA (Met) + 29 L-Phenylalanyl-tRNA(Phe) + 30 L-Prolyl-tRNA(Pro) + 44 L-Seryl-tRNA(Ser) + 33 L-Threonyl-tRNA(Thr) + 3 L-Tryptophanyl-tRNA(Trp) + 29 L-Valyl-tRNA(Val) + 37 L-Aspartyl-tRNA(Asp) + 36 L-Glutamyl-tRNA(Glu) -> 2726 H+ + 2726 Phosphate + 1363 ADP + 1363 GDP + 48 tRNA(Tyr) + 65 tRNA(Ala) + 26 tRNA(Arg) + 39 tRNA(Asn) + 9 tRNA(Cys) + 30 tRNA(Gln) + 31 tRNA(Gly) + 16 tRNA(His) + 34 tRNA(Ile) + 90 tRNA(Leu) + 32 tRNA(Lys) + 20 tRNA(Met) + 29 tRNA(Phe) + 30 tRNA(Pro) + 44 tRNA(Ser) + 33 tRNA(Thr) + 3 tRNA(Trp) + 29 tRNA(Val) + 37 tRNA(Asp) + 36 tRNA (Glu) + PAS_chr3_1018_peptide  (cytoplasm)

17194. r_PAS_chr3_1098_peptide_translation
   766 H2O + 383 ATP + 383 GTP + 8 L-Tyrosyl-tRNA(Tyr) + 7 L-Alanyl-tRNA(Ala) + 8 L-Arginyl-tRNA(Arg) + 12 L-Asparaginyl-tRNA(Asn) + 4 L-Cysteinyl-tRNA(Cys) + 9 L-Glutaminyl-tRNA(Gln) + 11 Glycyl-tRNA(Gly) + 5 L-Histidyl-tRNA(His) + 12 L-Isoleucyl-tRNA(Ile) + 22 L-Leucyl-tRNA(Leu) + 9 L-Lysine-tRNA (Lys) + 4 L-Methionyl-tRNA (Met) + 6 L-Phenylalanyl-tRNA(Phe) + 5 L-Prolyl-tRNA(Pro) + 13 L-Seryl-tRNA(Ser) + 15 L-Threonyl-tRNA(Thr) + 2 L-Tryptophanyl-tRNA(Trp) + 14 L-Valyl-tRNA(Val) + 12 L-Aspartyl-tRNA(Asp) + 13 L-Glutamyl-tRNA(Glu) -> 766 H+ + 766 Phosphate + 383 ADP + 383 GDP + 8 tRNA(Tyr) + 7 tRNA(Ala) + 8 tRNA(Arg) + 12 tRNA(Asn) + 4 tRNA(Cys) + 9 tRNA(Gln) + 11 tRNA(Gly) + 5 tRNA(His) + 12 tRNA(Ile) + 22 tRNA(Leu) + 9 tRNA(Lys) + 4 tRNA(Met) + 6 tRNA(Phe) + 5 tRNA(Pro) + 13 tRNA(Ser) + 15 tRNA(Thr) + 2 tRNA(Trp) + 14 tRNA(Val) + 12 tRNA(Asp) + 13 tRNA (Glu) + PAS_chr3_1098_peptide  (cytoplasm)

17195. r_PAS_chr3_1167_peptide_translation
   818 H2O + 409 ATP + 409 GTP + 9 L-Tyrosyl-tRNA(Tyr) + 12 L-Alanyl-tRNA(Ala) + 8 L-Arginyl-tRNA(Arg) + 11 L-Asparaginyl-tRNA(Asn) + 3 L-Cysteinyl-tRNA(Cys) + 12 L-Glutaminyl-tRNA(Gln) + 16 Glycyl-tRNA(Gly) + L-Histidyl-tRNA(His) + 16 L-Isoleucyl-tRNA(Ile) + 17 L-Leucyl-tRNA(Leu) + 13 L-Lysine-tRNA (Lys) + 5 L-Methionyl-tRNA (Met) + 8 L-Phenylalanyl-tRNA(Phe) + L-Prolyl-tRNA(Pro) + 17 L-Seryl-tRNA(Ser) + 14 L-Threonyl-tRNA(Thr) + 2 L-Tryptophanyl-tRNA(Trp) + 13 L-Valyl-tRNA(Val) + 15 L-Aspartyl-tRNA(Asp) + 11 L-Glutamyl-tRNA(Glu) -> 818 H+ + 818 Phosphate + 409 ADP + 409 GDP + 9 tRNA(Tyr) + 12 tRNA(Ala) + 8 tRNA(Arg) + 11 tRNA(Asn) + 3 tRNA(Cys) + 12 tRNA(Gln) + 16 tRNA(Gly) + tRNA(His) + 16 tRNA(Ile) + 17 tRNA(Leu) + 13 tRNA(Lys) + 5 tRNA(Met) + 8 tRNA(Phe) + tRNA(Pro) + 17 tRNA(Ser) + 14 tRNA(Thr) + 2 tRNA(Trp) + 13 tRNA(Val) + 15 tRNA(Asp) + 11 tRNA (Glu) + PAS_chr3_1167_peptide  (cytoplasm)

17196. r_PAS_chr3_1229_peptide_translation
   3598 H2O + 1799 ATP + 1799 GTP + 38 L-Tyrosyl-tRNA(Tyr) + 26 L-Alanyl-tRNA(Ala) + 35 L-Arginyl-tRNA(Arg) + 69 L-Asparaginyl-tRNA(Asn) + 9 L-Cysteinyl-tRNA(Cys) + 46 L-Glutaminyl-tRNA(Gln) + 26 Glycyl-tRNA(Gly) + 22 L-Histidyl-tRNA(His) + 64 L-Isoleucyl-tRNA(Ile) + 127 L-Leucyl-tRNA(Leu) + 64 L-Lysine-tRNA (Lys) + 14 L-Methionyl-tRNA (Met) + 44 L-Phenylalanyl-tRNA(Phe) + 20 L-Prolyl-tRNA(Pro) + 70 L-Seryl-tRNA(Ser) + 44 L-Threonyl-tRNA(Thr) + 7 L-Tryptophanyl-tRNA(Trp) + 46 L-Valyl-tRNA(Val) + 71 L-Aspartyl-tRNA(Asp) + 57 L-Glutamyl-tRNA(Glu) -> 3598 H+ + 3598 Phosphate + 1799 ADP + 1799 GDP + 38 tRNA(Tyr) + 26 tRNA(Ala) + 35 tRNA(Arg) + 69 tRNA(Asn) + 9 tRNA(Cys) + 46 tRNA(Gln) + 26 tRNA(Gly) + 22 tRNA(His) + 64 tRNA(Ile) + 127 tRNA(Leu) + 64 tRNA(Lys) + 14 tRNA(Met) + 44 tRNA(Phe) + 20 tRNA(Pro) + 70 tRNA(Ser) + 44 tRNA(Thr) + 7 tRNA(Trp) + 46 tRNA(Val) + 71 tRNA(Asp) + 57 tRNA (Glu) + PAS_chr3_1229_peptide  (cytoplasm)

17197. r_PAS_chr3_1259_peptide_translation
   1078 H2O + 539 ATP + 539 GTP + 8 L-Tyrosyl-tRNA(Tyr) + 17 L-Alanyl-tRNA(Ala) + 22 L-Arginyl-tRNA(Arg) + 16 L-Asparaginyl-tRNA(Asn) + 8 L-Cysteinyl-tRNA(Cys) + 9 L-Glutaminyl-tRNA(Gln) + 12 Glycyl-tRNA(Gly) + 3 L-Histidyl-tRNA(His) + 14 L-Isoleucyl-tRNA(Ile) + 29 L-Leucyl-tRNA(Leu) + 13 L-Lysine-tRNA (Lys) + 4 L-Methionyl-tRNA (Met) + 14 L-Phenylalanyl-tRNA(Phe) + 5 L-Prolyl-tRNA(Pro) + 20 L-Seryl-tRNA(Ser) + 14 L-Threonyl-tRNA(Thr) + 3 L-Tryptophanyl-tRNA(Trp) + 25 L-Valyl-tRNA(Val) + 10 L-Aspartyl-tRNA(Asp) + 23 L-Glutamyl-tRNA(Glu) -> 1078 H+ + 1078 Phosphate + 539 ADP + 539 GDP + 8 tRNA(Tyr) + 17 tRNA(Ala) + 22 tRNA(Arg) + 16 tRNA(Asn) + 8 tRNA(Cys) + 9 tRNA(Gln) + 12 tRNA(Gly) + 3 tRNA(His) + 14 tRNA(Ile) + 29 tRNA(Leu) + 13 tRNA(Lys) + 4 tRNA(Met) + 14 tRNA(Phe) + 5 tRNA(Pro) + 20 tRNA(Ser) + 14 tRNA(Thr) + 3 tRNA(Trp) + 25 tRNA(Val) + 10 tRNA(Asp) + 23 tRNA (Glu) + PAS_chr3_1259_peptide  (cytoplasm)

17198. r_PAS_chr4_0078_peptide_translation
   2910 H2O + 1455 ATP + 1455 GTP + 13 L-Tyrosyl-tRNA(Tyr) + 35 L-Alanyl-tRNA(Ala) + 38 L-Arginyl-tRNA(Arg) + 43 L-Asparaginyl-tRNA(Asn) + 6 L-Cysteinyl-tRNA(Cys) + 44 L-Glutaminyl-tRNA(Gln) + 24 Glycyl-tRNA(Gly) + 21 L-Histidyl-tRNA(His) + 46 L-Isoleucyl-tRNA(Ile) + 85 L-Leucyl-tRNA(Leu) + 60 L-Lysine-tRNA (Lys) + 15 L-Methionyl-tRNA (Met) + 29 L-Phenylalanyl-tRNA(Phe) + 24 L-Prolyl-tRNA(Pro) + 72 L-Seryl-tRNA(Ser) + 41 L-Threonyl-tRNA(Thr) + 5 L-Tryptophanyl-tRNA(Trp) + 31 L-Valyl-tRNA(Val) + 48 L-Aspartyl-tRNA(Asp) + 47 L-Glutamyl-tRNA(Glu) -> 2910 H+ + 2910 Phosphate + 1455 ADP + 1455 GDP + 13 tRNA(Tyr) + 35 tRNA(Ala) + 38 tRNA(Arg) + 43 tRNA(Asn) + 6 tRNA(Cys) + 44 tRNA(Gln) + 24 tRNA(Gly) + 21 tRNA(His) + 46 tRNA(Ile) + 85 tRNA(Leu) + 60 tRNA(Lys) + 15 tRNA(Met) + 29 tRNA(Phe) + 24 tRNA(Pro) + 72 tRNA(Ser) + 41 tRNA(Thr) + 5 tRNA(Trp) + 31 tRNA(Val) + 48 tRNA(Asp) + 47 tRNA (Glu) + PAS_chr4_0078_peptide  (cytoplasm)

17199. r_PAS_chr4_0088_peptide_translation
   5622 H2O + 2811 ATP + 2811 GTP + 35 L-Tyrosyl-tRNA(Tyr) + 59 L-Alanyl-tRNA(Ala) + 51 L-Arginyl-tRNA(Arg) + 76 L-Asparaginyl-tRNA(Asn) + 12 L-Cysteinyl-tRNA(Cys) + 79 L-Glutaminyl-tRNA(Gln) + 47 Glycyl-tRNA(Gly) + 22 L-Histidyl-tRNA(His) + 93 L-Isoleucyl-tRNA(Ile) + 189 L-Leucyl-tRNA(Leu) + 106 L-Lysine-tRNA (Lys) + 23 L-Methionyl-tRNA (Met) + 42 L-Phenylalanyl-tRNA(Phe) + 43 L-Prolyl-tRNA(Pro) + 123 L-Seryl-tRNA(Ser) + 69 L-Threonyl-tRNA(Thr) + 4 L-Tryptophanyl-tRNA(Trp) + 70 L-Valyl-tRNA(Val) + 90 L-Aspartyl-tRNA(Asp) + 172 L-Glutamyl-tRNA(Glu) -> 5622 H+ + 5622 Phosphate + 2811 ADP + 2811 GDP + 35 tRNA(Tyr) + 59 tRNA(Ala) + 51 tRNA(Arg) + 76 tRNA(Asn) + 12 tRNA(Cys) + 79 tRNA(Gln) + 47 tRNA(Gly) + 22 tRNA(His) + 93 tRNA(Ile) + 189 tRNA(Leu) + 106 tRNA(Lys) + 23 tRNA(Met) + 42 tRNA(Phe) + 43 tRNA(Pro) + 123 tRNA(Ser) + 69 tRNA(Thr) + 4 tRNA(Trp) + 70 tRNA(Val) + 90 tRNA(Asp) + 172 tRNA (Glu) + PAS_chr4_0088_peptide  (cytoplasm)

17200. r_PAS_chr4_0103_peptide_translation
   1490 H2O + 745 ATP + 745 GTP + 19 L-Tyrosyl-tRNA(Tyr) + 27 L-Alanyl-tRNA(Ala) + 18 L-Arginyl-tRNA(Arg) + 16 L-Asparaginyl-tRNA(Asn) + L-Cysteinyl-tRNA(Cys) + 13 L-Glutaminyl-tRNA(Gln) + 19 Glycyl-tRNA(Gly) + 11 L-Histidyl-tRNA(His) + 14 L-Isoleucyl-tRNA(Ile) + 42 L-Leucyl-tRNA(Leu) + 26 L-Lysine-tRNA (Lys) + 13 L-Methionyl-tRNA (Met) + 16 L-Phenylalanyl-tRNA(Phe) + 21 L-Prolyl-tRNA(Pro) + 23 L-Seryl-tRNA(Ser) + 18 L-Threonyl-tRNA(Thr) + 5 L-Tryptophanyl-tRNA(Trp) + 27 L-Valyl-tRNA(Val) + 16 L-Aspartyl-tRNA(Asp) + 27 L-Glutamyl-tRNA(Glu) -> 1490 H+ + 1490 Phosphate + 745 ADP + 745 GDP + 19 tRNA(Tyr) + 27 tRNA(Ala) + 18 tRNA(Arg) + 16 tRNA(Asn) + tRNA(Cys) + 13 tRNA(Gln) + 19 tRNA(Gly) + 11 tRNA(His) + 14 tRNA(Ile) + 42 tRNA(Leu) + 26 tRNA(Lys) + 13 tRNA(Met) + 16 tRNA(Phe) + 21 tRNA(Pro) + 23 tRNA(Ser) + 18 tRNA(Thr) + 5 tRNA(Trp) + 27 tRNA(Val) + 16 tRNA(Asp) + 27 tRNA (Glu) + PAS_chr4_0103_peptide  (cytoplasm)

17201. r_PAS_chr4_0156_peptide_translation
   2118 H2O + 1059 ATP + 1059 GTP + 15 L-Tyrosyl-tRNA(Tyr) + 29 L-Alanyl-tRNA(Ala) + 28 L-Arginyl-tRNA(Arg) + 33 L-Asparaginyl-tRNA(Asn) + 9 L-Cysteinyl-tRNA(Cys) + 24 L-Glutaminyl-tRNA(Gln) + 19 Glycyl-tRNA(Gly) + 11 L-Histidyl-tRNA(His) + 40 L-Isoleucyl-tRNA(Ile) + 65 L-Leucyl-tRNA(Leu) + 17 L-Lysine-tRNA (Lys) + 14 L-Methionyl-tRNA (Met) + 25 L-Phenylalanyl-tRNA(Phe) + 19 L-Prolyl-tRNA(Pro) + 55 L-Seryl-tRNA(Ser) + 29 L-Threonyl-tRNA(Thr) + 9 L-Tryptophanyl-tRNA(Trp) + 36 L-Valyl-tRNA(Val) + 28 L-Aspartyl-tRNA(Asp) + 24 L-Glutamyl-tRNA(Glu) -> 2118 H+ + 2118 Phosphate + 1059 ADP + 1059 GDP + 15 tRNA(Tyr) + 29 tRNA(Ala) + 28 tRNA(Arg) + 33 tRNA(Asn) + 9 tRNA(Cys) + 24 tRNA(Gln) + 19 tRNA(Gly) + 11 tRNA(His) + 40 tRNA(Ile) + 65 tRNA(Leu) + 17 tRNA(Lys) + 14 tRNA(Met) + 25 tRNA(Phe) + 19 tRNA(Pro) + 55 tRNA(Ser) + 29 tRNA(Thr) + 9 tRNA(Trp) + 36 tRNA(Val) + 28 tRNA(Asp) + 24 tRNA (Glu) + PAS_chr4_0156_peptide  (cytoplasm)

17202. r_PAS_chr4_0225_peptide_translation
   3634 H2O + 1817 ATP + 1817 GTP + 25 L-Tyrosyl-tRNA(Tyr) + 65 L-Alanyl-tRNA(Ala) + 33 L-Arginyl-tRNA(Arg) + 49 L-Asparaginyl-tRNA(Asn) + 11 L-Cysteinyl-tRNA(Cys) + 25 L-Glutaminyl-tRNA(Gln) + 34 Glycyl-tRNA(Gly) + 17 L-Histidyl-tRNA(His) + 61 L-Isoleucyl-tRNA(Ile) + 96 L-Leucyl-tRNA(Leu) + 57 L-Lysine-tRNA (Lys) + 17 L-Methionyl-tRNA (Met) + 47 L-Phenylalanyl-tRNA(Phe) + 29 L-Prolyl-tRNA(Pro) + 95 L-Seryl-tRNA(Ser) + 50 L-Threonyl-tRNA(Thr) + 2 L-Tryptophanyl-tRNA(Trp) + 74 L-Valyl-tRNA(Val) + 52 L-Aspartyl-tRNA(Asp) + 69 L-Glutamyl-tRNA(Glu) -> 3634 H+ + 3634 Phosphate + 1817 ADP + 1817 GDP + 25 tRNA(Tyr) + 65 tRNA(Ala) + 33 tRNA(Arg) + 49 tRNA(Asn) + 11 tRNA(Cys) + 25 tRNA(Gln) + 34 tRNA(Gly) + 17 tRNA(His) + 61 tRNA(Ile) + 96 tRNA(Leu) + 57 tRNA(Lys) + 17 tRNA(Met) + 47 tRNA(Phe) + 29 tRNA(Pro) + 95 tRNA(Ser) + 50 tRNA(Thr) + 2 tRNA(Trp) + 74 tRNA(Val) + 52 tRNA(Asp) + 69 tRNA (Glu) + PAS_chr4_0225_peptide  (cytoplasm)

17203. r_PAS_chr4_0261_peptide_translation
   1530 H2O + 765 ATP + 765 GTP + 19 L-Tyrosyl-tRNA(Tyr) + 19 L-Alanyl-tRNA(Ala) + 20 L-Arginyl-tRNA(Arg) + 27 L-Asparaginyl-tRNA(Asn) + 4 L-Cysteinyl-tRNA(Cys) + 12 L-Glutaminyl-tRNA(Gln) + 16 Glycyl-tRNA(Gly) + 9 L-Histidyl-tRNA(His) + 21 L-Isoleucyl-tRNA(Ile) + 41 L-Leucyl-tRNA(Leu) + 19 L-Lysine-tRNA (Lys) + 10 L-Methionyl-tRNA (Met) + 21 L-Phenylalanyl-tRNA(Phe) + 11 L-Prolyl-tRNA(Pro) + 34 L-Seryl-tRNA(Ser) + 23 L-Threonyl-tRNA(Thr) + 3 L-Tryptophanyl-tRNA(Trp) + 20 L-Valyl-tRNA(Val) + 31 L-Aspartyl-tRNA(Asp) + 22 L-Glutamyl-tRNA(Glu) -> 1530 H+ + 1530 Phosphate + 765 ADP + 765 GDP + 19 tRNA(Tyr) + 19 tRNA(Ala) + 20 tRNA(Arg) + 27 tRNA(Asn) + 4 tRNA(Cys) + 12 tRNA(Gln) + 16 tRNA(Gly) + 9 tRNA(His) + 21 tRNA(Ile) + 41 tRNA(Leu) + 19 tRNA(Lys) + 10 tRNA(Met) + 21 tRNA(Phe) + 11 tRNA(Pro) + 34 tRNA(Ser) + 23 tRNA(Thr) + 3 tRNA(Trp) + 20 tRNA(Val) + 31 tRNA(Asp) + 22 tRNA (Glu) + PAS_chr4_0261_peptide  (cytoplasm)

17204. r_PAS_chr4_0297_peptide_translation
   2294 H2O + 1147 ATP + 1147 GTP + 10 L-Tyrosyl-tRNA(Tyr) + 37 L-Alanyl-tRNA(Ala) + 22 L-Arginyl-tRNA(Arg) + 35 L-Asparaginyl-tRNA(Asn) + 4 L-Cysteinyl-tRNA(Cys) + 33 L-Glutaminyl-tRNA(Gln) + 27 Glycyl-tRNA(Gly) + 9 L-Histidyl-tRNA(His) + 31 L-Isoleucyl-tRNA(Ile) + 61 L-Leucyl-tRNA(Leu) + 42 L-Lysine-tRNA (Lys) + 8 L-Methionyl-tRNA (Met) + 24 L-Phenylalanyl-tRNA(Phe) + 27 L-Prolyl-tRNA(Pro) + 59 L-Seryl-tRNA(Ser) + 28 L-Threonyl-tRNA(Thr) + 4 L-Tryptophanyl-tRNA(Trp) + 36 L-Valyl-tRNA(Val) + 39 L-Aspartyl-tRNA(Asp) + 37 L-Glutamyl-tRNA(Glu) -> 2294 H+ + 2294 Phosphate + 1147 ADP + 1147 GDP + 10 tRNA(Tyr) + 37 tRNA(Ala) + 22 tRNA(Arg) + 35 tRNA(Asn) + 4 tRNA(Cys) + 33 tRNA(Gln) + 27 tRNA(Gly) + 9 tRNA(His) + 31 tRNA(Ile) + 61 tRNA(Leu) + 42 tRNA(Lys) + 8 tRNA(Met) + 24 tRNA(Phe) + 27 tRNA(Pro) + 59 tRNA(Ser) + 28 tRNA(Thr) + 4 tRNA(Trp) + 36 tRNA(Val) + 39 tRNA(Asp) + 37 tRNA (Glu) + PAS_chr4_0297_peptide  (cytoplasm)

17205. r_PAS_chr4_0322_peptide_translation
   2078 H2O + 1039 ATP + 1039 GTP + 6 L-Tyrosyl-tRNA(Tyr) + 37 L-Alanyl-tRNA(Ala) + 20 L-Arginyl-tRNA(Arg) + 25 L-Asparaginyl-tRNA(Asn) + 4 L-Cysteinyl-tRNA(Cys) + 36 L-Glutaminyl-tRNA(Gln) + 51 Glycyl-tRNA(Gly) + 3 L-Histidyl-tRNA(His) + 31 L-Isoleucyl-tRNA(Ile) + 34 L-Leucyl-tRNA(Leu) + 46 L-Lysine-tRNA (Lys) + 47 L-Methionyl-tRNA (Met) + 21 L-Phenylalanyl-tRNA(Phe) + 14 L-Prolyl-tRNA(Pro) + 33 L-Seryl-tRNA(Ser) + 23 L-Threonyl-tRNA(Thr) + 31 L-Valyl-tRNA(Val) + 26 L-Aspartyl-tRNA(Asp) + 31 L-Glutamyl-tRNA(Glu) -> 2078 H+ + 2078 Phosphate + 1039 ADP + 1039 GDP + 6 tRNA(Tyr) + 37 tRNA(Ala) + 20 tRNA(Arg) + 25 tRNA(Asn) + 4 tRNA(Cys) + 36 tRNA(Gln) + 51 tRNA(Gly) + 3 tRNA(His) + 31 tRNA(Ile) + 34 tRNA(Leu) + 46 tRNA(Lys) + 47 tRNA(Met) + 21 tRNA(Phe) + 14 tRNA(Pro) + 33 tRNA(Ser) + 23 tRNA(Thr) + 31 tRNA(Val) + 26 tRNA(Asp) + 31 tRNA (Glu) + PAS_chr4_0322_peptide  (cytoplasm)

17206. r_PAS_chr4_0395_peptide_translation
   2662 H2O + 1331 ATP + 1331 GTP + 21 L-Tyrosyl-tRNA(Tyr) + 46 L-Alanyl-tRNA(Ala) + 14 L-Arginyl-tRNA(Arg) + 23 L-Asparaginyl-tRNA(Asn) + 3 L-Cysteinyl-tRNA(Cys) + 21 L-Glutaminyl-tRNA(Gln) + 29 Glycyl-tRNA(Gly) + 11 L-Histidyl-tRNA(His) + 43 L-Isoleucyl-tRNA(Ile) + 69 L-Leucyl-tRNA(Leu) + 58 L-Lysine-tRNA (Lys) + 5 L-Methionyl-tRNA (Met) + 24 L-Phenylalanyl-tRNA(Phe) + 31 L-Prolyl-tRNA(Pro) + 60 L-Seryl-tRNA(Ser) + 38 L-Threonyl-tRNA(Thr) + 7 L-Tryptophanyl-tRNA(Trp) + 60 L-Valyl-tRNA(Val) + 48 L-Aspartyl-tRNA(Asp) + 54 L-Glutamyl-tRNA(Glu) -> 2662 H+ + 2662 Phosphate + 1331 ADP + 1331 GDP + 21 tRNA(Tyr) + 46 tRNA(Ala) + 14 tRNA(Arg) + 23 tRNA(Asn) + 3 tRNA(Cys) + 21 tRNA(Gln) + 29 tRNA(Gly) + 11 tRNA(His) + 43 tRNA(Ile) + 69 tRNA(Leu) + 58 tRNA(Lys) + 5 tRNA(Met) + 24 tRNA(Phe) + 31 tRNA(Pro) + 60 tRNA(Ser) + 38 tRNA(Thr) + 7 tRNA(Trp) + 60 tRNA(Val) + 48 tRNA(Asp) + 54 tRNA (Glu) + PAS_chr4_0395_peptide  (cytoplasm)

17207. r_PAS_chr4_0403_peptide_translation
   798 H2O + 399 ATP + 399 GTP + 10 L-Tyrosyl-tRNA(Tyr) + 8 L-Alanyl-tRNA(Ala) + 7 L-Arginyl-tRNA(Arg) + 8 L-Asparaginyl-tRNA(Asn) + 16 L-Glutaminyl-tRNA(Gln) + 4 Glycyl-tRNA(Gly) + L-Histidyl-tRNA(His) + 16 L-Isoleucyl-tRNA(Ile) + 25 L-Leucyl-tRNA(Leu) + 18 L-Lysine-tRNA (Lys) + 3 L-Methionyl-tRNA (Met) + 11 L-Phenylalanyl-tRNA(Phe) + 10 L-Prolyl-tRNA(Pro) + 17 L-Seryl-tRNA(Ser) + 11 L-Threonyl-tRNA(Thr) + 5 L-Tryptophanyl-tRNA(Trp) + 13 L-Valyl-tRNA(Val) + 8 L-Aspartyl-tRNA(Asp) + 8 L-Glutamyl-tRNA(Glu) -> 798 H+ + 798 Phosphate + 399 ADP + 399 GDP + 10 tRNA(Tyr) + 8 tRNA(Ala) + 7 tRNA(Arg) + 8 tRNA(Asn) + 16 tRNA(Gln) + 4 tRNA(Gly) + tRNA(His) + 16 tRNA(Ile) + 25 tRNA(Leu) + 18 tRNA(Lys) + 3 tRNA(Met) + 11 tRNA(Phe) + 10 tRNA(Pro) + 17 tRNA(Ser) + 11 tRNA(Thr) + 5 tRNA(Trp) + 13 tRNA(Val) + 8 tRNA(Asp) + 8 tRNA (Glu) + PAS_chr4_0403_peptide  (cytoplasm)

17208. r_PAS_chr4_0484_peptide_translation
   3574 H2O + 1787 ATP + 1787 GTP + 29 L-Tyrosyl-tRNA(Tyr) + 51 L-Alanyl-tRNA(Ala) + 40 L-Arginyl-tRNA(Arg) + 35 L-Asparaginyl-tRNA(Asn) + 12 L-Cysteinyl-tRNA(Cys) + 48 L-Glutaminyl-tRNA(Gln) + 52 Glycyl-tRNA(Gly) + 22 L-Histidyl-tRNA(His) + 49 L-Isoleucyl-tRNA(Ile) + 100 L-Leucyl-tRNA(Leu) + 41 L-Lysine-tRNA (Lys) + 22 L-Methionyl-tRNA (Met) + 40 L-Phenylalanyl-tRNA(Phe) + 57 L-Prolyl-tRNA(Pro) + 95 L-Seryl-tRNA(Ser) + 51 L-Threonyl-tRNA(Thr) + 3 L-Tryptophanyl-tRNA(Trp) + 62 L-Valyl-tRNA(Val) + 50 L-Aspartyl-tRNA(Asp) + 34 L-Glutamyl-tRNA(Glu) -> 3574 H+ + 3574 Phosphate + 1787 ADP + 1787 GDP + 29 tRNA(Tyr) + 51 tRNA(Ala) + 40 tRNA(Arg) + 35 tRNA(Asn) + 12 tRNA(Cys) + 48 tRNA(Gln) + 52 tRNA(Gly) + 22 tRNA(His) + 49 tRNA(Ile) + 100 tRNA(Leu) + 41 tRNA(Lys) + 22 tRNA(Met) + 40 tRNA(Phe) + 57 tRNA(Pro) + 95 tRNA(Ser) + 51 tRNA(Thr) + 3 tRNA(Trp) + 62 tRNA(Val) + 50 tRNA(Asp) + 34 tRNA (Glu) + PAS_chr4_0484_peptide  (cytoplasm)

17209. r_PAS_chr4_0552_peptide_translation
   2586 H2O + 1293 ATP + 1293 GTP + 10 L-Tyrosyl-tRNA(Tyr) + 70 L-Alanyl-tRNA(Ala) + 26 L-Arginyl-tRNA(Arg) + 33 L-Asparaginyl-tRNA(Asn) + 3 L-Cysteinyl-tRNA(Cys) + 22 L-Glutaminyl-tRNA(Gln) + 52 Glycyl-tRNA(Gly) + 4 L-Histidyl-tRNA(His) + 39 L-Isoleucyl-tRNA(Ile) + 46 L-Leucyl-tRNA(Leu) + 50 L-Lysine-tRNA (Lys) + 10 L-Methionyl-tRNA (Met) + 30 L-Phenylalanyl-tRNA(Phe) + 26 L-Prolyl-tRNA(Pro) + 37 L-Seryl-tRNA(Ser) + 47 L-Threonyl-tRNA(Thr) + L-Tryptophanyl-tRNA(Trp) + 40 L-Valyl-tRNA(Val) + 46 L-Aspartyl-tRNA(Asp) + 54 L-Glutamyl-tRNA(Glu) -> 2586 H+ + 2586 Phosphate + 1293 ADP + 1293 GDP + 10 tRNA(Tyr) + 70 tRNA(Ala) + 26 tRNA(Arg) + 33 tRNA(Asn) + 3 tRNA(Cys) + 22 tRNA(Gln) + 52 tRNA(Gly) + 4 tRNA(His) + 39 tRNA(Ile) + 46 tRNA(Leu) + 50 tRNA(Lys) + 10 tRNA(Met) + 30 tRNA(Phe) + 26 tRNA(Pro) + 37 tRNA(Ser) + 47 tRNA(Thr) + tRNA(Trp) + 40 tRNA(Val) + 46 tRNA(Asp) + 54 tRNA (Glu) + PAS_chr4_0552_peptide  (cytoplasm)

17210. r_PAS_chr4_0600_peptide_translation
   3134 H2O + 1567 ATP + 1567 GTP + 36 L-Tyrosyl-tRNA(Tyr) + 54 L-Alanyl-tRNA(Ala) + 35 L-Arginyl-tRNA(Arg) + 40 L-Asparaginyl-tRNA(Asn) + 17 L-Cysteinyl-tRNA(Cys) + 31 L-Glutaminyl-tRNA(Gln) + 40 Glycyl-tRNA(Gly) + 13 L-Histidyl-tRNA(His) + 44 L-Isoleucyl-tRNA(Ile) + 72 L-Leucyl-tRNA(Leu) + 36 L-Lysine-tRNA (Lys) + 14 L-Methionyl-tRNA (Met) + 35 L-Phenylalanyl-tRNA(Phe) + 41 L-Prolyl-tRNA(Pro) + 71 L-Seryl-tRNA(Ser) + 61 L-Threonyl-tRNA(Thr) + 7 L-Tryptophanyl-tRNA(Trp) + 51 L-Valyl-tRNA(Val) + 43 L-Aspartyl-tRNA(Asp) + 42 L-Glutamyl-tRNA(Glu) -> 3134 H+ + 3134 Phosphate + 1567 ADP + 1567 GDP + 36 tRNA(Tyr) + 54 tRNA(Ala) + 35 tRNA(Arg) + 40 tRNA(Asn) + 17 tRNA(Cys) + 31 tRNA(Gln) + 40 tRNA(Gly) + 13 tRNA(His) + 44 tRNA(Ile) + 72 tRNA(Leu) + 36 tRNA(Lys) + 14 tRNA(Met) + 35 tRNA(Phe) + 41 tRNA(Pro) + 71 tRNA(Ser) + 61 tRNA(Thr) + 7 tRNA(Trp) + 51 tRNA(Val) + 43 tRNA(Asp) + 42 tRNA (Glu) + PAS_chr4_0600_peptide  (cytoplasm)

17211. r_PAS_chr4_0606_peptide_translation
   4158 H2O + 2079 ATP + 2079 GTP + 20 L-Tyrosyl-tRNA(Tyr) + 56 L-Alanyl-tRNA(Ala) + 17 L-Arginyl-tRNA(Arg) + 44 L-Asparaginyl-tRNA(Asn) + 6 L-Cysteinyl-tRNA(Cys) + 34 L-Glutaminyl-tRNA(Gln) + 42 Glycyl-tRNA(Gly) + 20 L-Histidyl-tRNA(His) + 66 L-Isoleucyl-tRNA(Ile) + 75 L-Leucyl-tRNA(Leu) + 82 L-Lysine-tRNA (Lys) + 8 L-Methionyl-tRNA (Met) + 23 L-Phenylalanyl-tRNA(Phe) + 33 L-Prolyl-tRNA(Pro) + 112 L-Seryl-tRNA(Ser) + 94 L-Threonyl-tRNA(Thr) + 2 L-Tryptophanyl-tRNA(Trp) + 72 L-Valyl-tRNA(Val) + 91 L-Aspartyl-tRNA(Asp) + 142 L-Glutamyl-tRNA(Glu) -> 4158 H+ + 4158 Phosphate + 2079 ADP + 2079 GDP + 20 tRNA(Tyr) + 56 tRNA(Ala) + 17 tRNA(Arg) + 44 tRNA(Asn) + 6 tRNA(Cys) + 34 tRNA(Gln) + 42 tRNA(Gly) + 20 tRNA(His) + 66 tRNA(Ile) + 75 tRNA(Leu) + 82 tRNA(Lys) + 8 tRNA(Met) + 23 tRNA(Phe) + 33 tRNA(Pro) + 112 tRNA(Ser) + 94 tRNA(Thr) + 2 tRNA(Trp) + 72 tRNA(Val) + 91 tRNA(Asp) + 142 tRNA (Glu) + PAS_chr4_0606_peptide  (cytoplasm)

17212. r_PAS_chr4_0650_peptide_translation
   610 H2O + 305 ATP + 305 GTP + 2 L-Tyrosyl-tRNA(Tyr) + 6 L-Alanyl-tRNA(Ala) + 8 L-Arginyl-tRNA(Arg) + 7 L-Asparaginyl-tRNA(Asn) + 5 L-Glutaminyl-tRNA(Gln) + 7 Glycyl-tRNA(Gly) + 3 L-Histidyl-tRNA(His) + 11 L-Isoleucyl-tRNA(Ile) + 10 L-Leucyl-tRNA(Leu) + 21 L-Lysine-tRNA (Lys) + 2 L-Methionyl-tRNA (Met) + 4 L-Phenylalanyl-tRNA(Phe) + 5 L-Prolyl-tRNA(Pro) + 19 L-Seryl-tRNA(Ser) + 12 L-Threonyl-tRNA(Thr) + 3 L-Tryptophanyl-tRNA(Trp) + 9 L-Valyl-tRNA(Val) + 6 L-Aspartyl-tRNA(Asp) + 12 L-Glutamyl-tRNA(Glu) -> 610 H+ + 610 Phosphate + 305 ADP + 305 GDP + 2 tRNA(Tyr) + 6 tRNA(Ala) + 8 tRNA(Arg) + 7 tRNA(Asn) + 5 tRNA(Gln) + 7 tRNA(Gly) + 3 tRNA(His) + 11 tRNA(Ile) + 10 tRNA(Leu) + 21 tRNA(Lys) + 2 tRNA(Met) + 4 tRNA(Phe) + 5 tRNA(Pro) + 19 tRNA(Ser) + 12 tRNA(Thr) + 3 tRNA(Trp) + 9 tRNA(Val) + 6 tRNA(Asp) + 12 tRNA (Glu) + PAS_chr4_0650_peptide  (cytoplasm)

17213. r_PAS_chr4_0695_peptide_translation
   2490 H2O + 1245 ATP + 1245 GTP + 25 L-Tyrosyl-tRNA(Tyr) + 22 L-Alanyl-tRNA(Ala) + 29 L-Arginyl-tRNA(Arg) + 49 L-Asparaginyl-tRNA(Asn) + 8 L-Cysteinyl-tRNA(Cys) + 24 L-Glutaminyl-tRNA(Gln) + 19 Glycyl-tRNA(Gly) + 9 L-Histidyl-tRNA(His) + 57 L-Isoleucyl-tRNA(Ile) + 63 L-Leucyl-tRNA(Leu) + 53 L-Lysine-tRNA (Lys) + 14 L-Methionyl-tRNA (Met) + 31 L-Phenylalanyl-tRNA(Phe) + 18 L-Prolyl-tRNA(Pro) + 51 L-Seryl-tRNA(Ser) + 35 L-Threonyl-tRNA(Thr) + 4 L-Tryptophanyl-tRNA(Trp) + 28 L-Valyl-tRNA(Val) + 41 L-Aspartyl-tRNA(Asp) + 42 L-Glutamyl-tRNA(Glu) -> 2490 H+ + 2490 Phosphate + 1245 ADP + 1245 GDP + 25 tRNA(Tyr) + 22 tRNA(Ala) + 29 tRNA(Arg) + 49 tRNA(Asn) + 8 tRNA(Cys) + 24 tRNA(Gln) + 19 tRNA(Gly) + 9 tRNA(His) + 57 tRNA(Ile) + 63 tRNA(Leu) + 53 tRNA(Lys) + 14 tRNA(Met) + 31 tRNA(Phe) + 18 tRNA(Pro) + 51 tRNA(Ser) + 35 tRNA(Thr) + 4 tRNA(Trp) + 28 tRNA(Val) + 41 tRNA(Asp) + 42 tRNA (Glu) + PAS_chr4_0695_peptide  (cytoplasm)

17214. r_PAS_chr4_0746_peptide_translation
   2730 H2O + 1365 ATP + 1365 GTP + 12 L-Tyrosyl-tRNA(Tyr) + 43 L-Alanyl-tRNA(Ala) + 26 L-Arginyl-tRNA(Arg) + 62 L-Asparaginyl-tRNA(Asn) + 4 L-Cysteinyl-tRNA(Cys) + 31 L-Glutaminyl-tRNA(Gln) + 18 Glycyl-tRNA(Gly) + 13 L-Histidyl-tRNA(His) + 30 L-Isoleucyl-tRNA(Ile) + 60 L-Leucyl-tRNA(Leu) + 59 L-Lysine-tRNA (Lys) + 9 L-Methionyl-tRNA (Met) + 22 L-Phenylalanyl-tRNA(Phe) + 42 L-Prolyl-tRNA(Pro) + 97 L-Seryl-tRNA(Ser) + 37 L-Threonyl-tRNA(Thr) + 7 L-Tryptophanyl-tRNA(Trp) + 36 L-Valyl-tRNA(Val) + 36 L-Aspartyl-tRNA(Asp) + 38 L-Glutamyl-tRNA(Glu) -> 2730 H+ + 2730 Phosphate + 1365 ADP + 1365 GDP + 12 tRNA(Tyr) + 43 tRNA(Ala) + 26 tRNA(Arg) + 62 tRNA(Asn) + 4 tRNA(Cys) + 31 tRNA(Gln) + 18 tRNA(Gly) + 13 tRNA(His) + 30 tRNA(Ile) + 60 tRNA(Leu) + 59 tRNA(Lys) + 9 tRNA(Met) + 22 tRNA(Phe) + 42 tRNA(Pro) + 97 tRNA(Ser) + 37 tRNA(Thr) + 7 tRNA(Trp) + 36 tRNA(Val) + 36 tRNA(Asp) + 38 tRNA (Glu) + PAS_chr4_0746_peptide  (cytoplasm)

17215. r_PAS_chr4_0775_peptide_translation
   850 H2O + 425 ATP + 425 GTP + 18 L-Tyrosyl-tRNA(Tyr) + 11 L-Alanyl-tRNA(Ala) + 8 L-Arginyl-tRNA(Arg) + 8 L-Asparaginyl-tRNA(Asn) + 6 L-Glutaminyl-tRNA(Gln) + 8 Glycyl-tRNA(Gly) + 3 L-Histidyl-tRNA(His) + 24 L-Isoleucyl-tRNA(Ile) + 27 L-Leucyl-tRNA(Leu) + 12 L-Lysine-tRNA (Lys) + 4 L-Methionyl-tRNA (Met) + 18 L-Phenylalanyl-tRNA(Phe) + 4 L-Prolyl-tRNA(Pro) + 16 L-Seryl-tRNA(Ser) + 10 L-Threonyl-tRNA(Thr) + 4 L-Tryptophanyl-tRNA(Trp) + 19 L-Valyl-tRNA(Val) + 5 L-Aspartyl-tRNA(Asp) + 7 L-Glutamyl-tRNA(Glu) -> 850 H+ + 850 Phosphate + 425 ADP + 425 GDP + 18 tRNA(Tyr) + 11 tRNA(Ala) + 8 tRNA(Arg) + 8 tRNA(Asn) + 6 tRNA(Gln) + 8 tRNA(Gly) + 3 tRNA(His) + 24 tRNA(Ile) + 27 tRNA(Leu) + 12 tRNA(Lys) + 4 tRNA(Met) + 18 tRNA(Phe) + 4 tRNA(Pro) + 16 tRNA(Ser) + 10 tRNA(Thr) + 4 tRNA(Trp) + 19 tRNA(Val) + 5 tRNA(Asp) + 7 tRNA (Glu) + PAS_chr4_0775_peptide  (cytoplasm)

17216. r_PAS_chr4_0798_peptide_translation
   3798 H2O + 1899 ATP + 1899 GTP + 26 L-Tyrosyl-tRNA(Tyr) + 75 L-Alanyl-tRNA(Ala) + 38 L-Arginyl-tRNA(Arg) + 49 L-Asparaginyl-tRNA(Asn) + 10 L-Cysteinyl-tRNA(Cys) + 35 L-Glutaminyl-tRNA(Gln) + 39 Glycyl-tRNA(Gly) + 16 L-Histidyl-tRNA(His) + 73 L-Isoleucyl-tRNA(Ile) + 115 L-Leucyl-tRNA(Leu) + 73 L-Lysine-tRNA (Lys) + 16 L-Methionyl-tRNA (Met) + 37 L-Phenylalanyl-tRNA(Phe) + 22 L-Prolyl-tRNA(Pro) + 71 L-Seryl-tRNA(Ser) + 50 L-Threonyl-tRNA(Thr) + 5 L-Tryptophanyl-tRNA(Trp) + 65 L-Valyl-tRNA(Val) + 58 L-Aspartyl-tRNA(Asp) + 76 L-Glutamyl-tRNA(Glu) -> 3798 H+ + 3798 Phosphate + 1899 ADP + 1899 GDP + 26 tRNA(Tyr) + 75 tRNA(Ala) + 38 tRNA(Arg) + 49 tRNA(Asn) + 10 tRNA(Cys) + 35 tRNA(Gln) + 39 tRNA(Gly) + 16 tRNA(His) + 73 tRNA(Ile) + 115 tRNA(Leu) + 73 tRNA(Lys) + 16 tRNA(Met) + 37 tRNA(Phe) + 22 tRNA(Pro) + 71 tRNA(Ser) + 50 tRNA(Thr) + 5 tRNA(Trp) + 65 tRNA(Val) + 58 tRNA(Asp) + 76 tRNA (Glu) + PAS_chr4_0798_peptide  (cytoplasm)

17217. r_PAS_chr4_0844_peptide_translation
   1890 H2O + 945 ATP + 945 GTP + 16 L-Tyrosyl-tRNA(Tyr) + 45 L-Alanyl-tRNA(Ala) + 7 L-Arginyl-tRNA(Arg) + 18 L-Asparaginyl-tRNA(Asn) + 6 L-Cysteinyl-tRNA(Cys) + 19 L-Glutaminyl-tRNA(Gln) + 20 Glycyl-tRNA(Gly) + 13 L-Histidyl-tRNA(His) + 28 L-Isoleucyl-tRNA(Ile) + 39 L-Leucyl-tRNA(Leu) + 38 L-Lysine-tRNA (Lys) + 5 L-Methionyl-tRNA (Met) + 19 L-Phenylalanyl-tRNA(Phe) + 24 L-Prolyl-tRNA(Pro) + 27 L-Seryl-tRNA(Ser) + 19 L-Threonyl-tRNA(Thr) + 4 L-Tryptophanyl-tRNA(Trp) + 36 L-Valyl-tRNA(Val) + 34 L-Aspartyl-tRNA(Asp) + 55 L-Glutamyl-tRNA(Glu) -> 1890 H+ + 1890 Phosphate + 945 ADP + 945 GDP + 16 tRNA(Tyr) + 45 tRNA(Ala) + 7 tRNA(Arg) + 18 tRNA(Asn) + 6 tRNA(Cys) + 19 tRNA(Gln) + 20 tRNA(Gly) + 13 tRNA(His) + 28 tRNA(Ile) + 39 tRNA(Leu) + 38 tRNA(Lys) + 5 tRNA(Met) + 19 tRNA(Phe) + 24 tRNA(Pro) + 27 tRNA(Ser) + 19 tRNA(Thr) + 4 tRNA(Trp) + 36 tRNA(Val) + 34 tRNA(Asp) + 55 tRNA (Glu) + PAS_chr4_0844_peptide  (cytoplasm)